Fructose and mannose metabolism in Gardnerella vaginalis
Subsystem of 2702.103 (emmamglass/Gardnerella_Pangenome), a genome-scale metabolic model of Gardnerella vaginalis. It holds 7 reactions and 7 genes.
The model file names no subsystems; reactions are grouped by the subsystem or pathway that their identifiers have in BiGG, VMH, KEGG or MetaCyc, so a group may be only a fragment of its pathway.
Identifiers like rpne:NCTC8284_00979 are KEGG genes, often of other species, which seem to stand in for this genome's matching genes.

1. L-Fuculose-1-Phosphate Lactaldehyde-Lyase (rxn31851_c), EC 4.1.2.17
   L-Fuculose1-phosphate ⇌ L-Lactaldehyde + Glycerone-phosphate  (cytosol)
   Genes: rpne:NCTC8284_00979

2. D-Fructose 1-phosphate D-glyceraldehyde-3-phosphate-lyase (rxn38459_c), EC 4.1.2.13
   D-fructose-1-phosphate ⇌ D-Glyceraldehyde + Glycerone-phosphate  (cytosol)
   Genes: gvh:HMPREF9231_1338

3. L-Fuconate hydro-lyase (rxn02617_c), EC 4.2.1.68
   L-Fuconate → 2-Dehydro-3-deoxy-L-fuconate + H2O  (cytosol)
   Genes: gvg:HMPREF0421_20695

4. Mannose-1-Phosphate Guanylyltransferase (rxn33633_c), EC 2.7.7.13
   D-Mannose1-phosphate + GTP → GDP-mannose + PPi  (cytosol)
   Genes: ful:C4N20_04100

5. L-fucose:NAD+ 1-oxidoreductase (rxn14044_c), EC 1.1.1.122
   L-Fucose + NAD ⇌ L-Fucono-1,5-lactone + NADH + H+  (cytosol)
   Genes: gvg:HMPREF0421_20694

6. D-Mannose 6-phosphate 1,6-phosphomutase (rxn32754_c), EC 5.4.2.8
   D-Mannose1-phosphate ⇌ D-mannose-6-phosphate  (cytosol)
   Genes: hea:HL652_03140

7. ATP:D-fructose 6-phosphotransferase (rxn32658_c), EC 2.7.1.1, 2.7.1.4
   ATP + D-Fructose ⇌ ADP + H+ + 6-O-phosphonato-beta-D-fructofuranose  (cytosol)
   Genes: gvh:HMPREF9231_0350

Genes: rpne:NCTC8284_00979, gvg:HMPREF0421_20695, ful:C4N20_04100, gvg:HMPREF0421_20694, gvh:HMPREF9231_1338, hea:HL652_03140, gvh:HMPREF9231_0350